Nucleotide interconversion in Salmonella enterica subsp enterica serovar Agona str 28 O 08
Subsystem of AGORA2 Salmonella enterica subsp enterica serovar Agona str 28 O 08, a genome-scale metabolic model of Salmonella enterica subsp enterica serovar Agona str 28 O 08, version 2.01. It holds 84 reactions and 68 genes.

reaction | equation | compartment | EC | gene rule | PMID
2,3-Cyclic UMP 3-nucleotidohydrolase | 2,3-cyclic UMP(1-) + H2O -> 3-UMP(2-) + H+ | cytosol | 3.1.4.16 | WP_000589380.1 or SA28_RS25195 | -
2,3-Cyclic CMP 3-nucleotidohydrolase | 2,3-Cyclic CMP + H2O -> 3-cmp + H+ | cytosol | 3.1.4.16 | WP_000589380.1 or SA28_RS25195 | -
2,3-Cyclic AMP 3-nucleotidohydrolase | 2,3-Cyclic AMP + H2O -> 3-AMP(2-) + H+ | cytosol | 3.1.4.16 | WP_000589380.1 or SA28_RS25195 | -
2,3-Cyclic GMP 3-nucleotidohydrolase | 2,3-Cyclic GMP + H2O -> 3-GMP + H+ | cytosol | 3.1.4.16 | SA28_RS25195 or WP_000589380.1 | -
Adenylate Kinase | AMP + ATP <-> 2 ADP | cytosol | 2.7.4.3 | 1265615.3.1588_17.peg | -
adenylate kinase (Inorganic triphosphate) | AMP + triphosphate(5-) <-> ADP + Diphosphate | cytosol | 2.7.4.3 | SA28_RS14105 or WP_001220237.1 | -
Adentylate Kinase (GTP) | AMP + GTP <-> ADP + GDP | cytosol | 2.7.4.10, 2.7.4.4 | 1265615.3.1588_17.peg | -
Adenylate Cyclase | ATP -> 3,5-cyclic AMP(1-) + Diphosphate | cytosol | 4.6.1.1 | (SA28_RS10000 or SA28_RS23020 or WP_000281716.1) or (SA28_RS23020 or WP_000281716.1 or SA28_RS10000) | -
3, 5-Cyclic-Nucleotide Phosphodiesterase | 3,5-cyclic AMP(1-) + H2O -> AMP + H+ | cytosol | 3.1.4.17, 3.1.4.53 | SA28_RS07710 | -
ADPribose Diphosphatase | ADPribose + H2O -> AMP + 2 H+ + alpha-D-Ribose 5-phosphate | cytosol | 3.6.1.13 | SA28_RS07720 | -
AMP nucleosidase | AMP + H2O -> Adenine + alpha-D-Ribose 5-phosphate | cytosol | 3.2.2.4 | WP_000428200.1 or SA28_RS17345 | -
Purine-Nucleoside Phosphorylase (Adenosine) | Adenosine + phosphate <-> Adenine + alpha-D-Ribose 1-phosphate | cytosol | 2.4.2.1 | SA28_RS22250 or SA28_RS26875 or (WP_000224864.1 or WP_001119748.1) | -
Purine-Nucleoside Phosphorylase (Xanthosine) | phosphate + xanthosine <-> alpha-D-Ribose 1-phosphate + Xanthine | cytosol | 2.4.2.-, 2.4.2.1 | SA28_RS22250 or SA28_RS26875 or (WP_001119748.1 or WP_000224864.1) | -
Ap4A hydrolase | P(1),P(4)-bis(5-adenosyl) tetraphosphate(4-) + H2O -> 2 ADP + 2 H+ | cytosol | 3.6.1.41 | SA28_RS07925 | -
3, 5-Bisphosphate Nucleotidase | H2O + adenosine 3,5-bismonophosphate(4-) -> AMP + phosphate | cytosol | 3.1.3.7, 3.1.3.97 | SA28_RS25200 or WP_001241923.1 | -
3,5-Cyclic-nucleotide 5-nucleotidohydrolase | 3,5-Cyclic nucleotide + H2O <-> Nucleoside 5-phosphate | cytosol | - | SA28_RS07710 | -
ATPcytidine 5-Phosphotransferase | ATP + Cytidine -> ADP + CMP + H+ | cytosol | 2.7.1.213, 2.7.1.48 | SA28_RS16740 or WP_000132082.1 or (WP_000806795.1 or SA28_RS18795) | -
cytidine kinase (GTP) | Cytidine + GTP -> CMP + GDP + H+ | cytosol | 2.7.1.213, 2.7.1.48 | SA28_RS16740 or WP_000132082.1 or (WP_000806795.1 or SA28_RS18795) | -
Cytidylate Kinase (CMP) | ATP + CMP <-> ADP + CDP | cytosol | 2.7.4.14, 2.7.4.25 | WP_000125007.1 or SA28_RS15320 | -
adenylate kinase (CTP) | AMP + CTP <-> ADP + CDP | cytosol | - | 1265615.3.1588_17.peg | -
Nucleoside-Diphosphate Kinase (ATP:CDP) | ATP + CDP <-> ADP + CTP | cytosol | 2.7.4.6 | SA28_RS27730 or WP_000963846.1 | -
dCTP deaminase | CTP + H2O + H+ -> Ammonium + UTP | cytosol | 3.5.4.13 | SA28_RS16745 or WP_001234783.1 | -
CTP Synthase (NH3) | ATP + Ammonium + UTP -> ADP + CTP + 2 H+ + phosphate | cytosol | 6.3.4.2 | SA28_RS18640 or (WP_000207646.1 or SA28_RS10395) | -
ribonucleoside-triphosphate reductase (CTP) | CTP + Reduced thioredoxin -> dCTP + H2O + Oxidized thioredoxin | cytosol | 1.17.4.2 | SA28_RS25435 | -
adenylate kinase (dCTP) | AMP + dCTP <-> ADP + dCDP | cytosol | - | 1265615.3.1588_17.peg | -
Cytidylate Kinase (dCMP) | ATP + dCMP <-> ADP + dCDP | cytosol | 2.7.4.13, 2.7.4.14, 2.7.4.25 | SA28_RS15320 or WP_000125007.1 | -
Nucleoside-Diphosphate Kinase (ATP:dCDP) | ATP + dCDP <-> ADP + dCTP | cytosol | 2.7.4.6 | SA28_RS27730 or WP_000963846.1 | -
dCTP deaminase | dCTP + H2O + H+ -> dUTP + Ammonium | cytosol | 3.5.4.13 | SA28_RS16745 or WP_001234783.1 | -
adenylate kinase (dUTP) | AMP + dUTP <-> ADP + dUDP | cytosol | - | 1265615.3.1588_17.peg | -
Nucleoside-Diphosphate Kinase (ATP:dUDP) | ATP + dUDP <-> ADP + dUTP | cytosol | 2.7.4.6 | SA28_RS27730 or WP_000963846.1 | -
ATP:dUMP Phosphotransferase | ATP + dUMP <-> ADP + dUDP | cytosol | 3.2.1.18 | SA28_RS21110 or WP_000046966.1 | -
UTPcytidine 5-phosphotransferase | Cytidine + UTP -> CMP + H+ + UDP | cytosol | 2.7.1.48 | SA28_RS16740 or WP_000132082.1 or (WP_000806795.1 or SA28_RS18795) | -
Nucleoside-Diphosphate Kinase (ATP:UDP) | ATP + UDP <-> ADP + UTP | cytosol | 2.7.4.6 | 1265615.3.4589_16.peg | -
ribonucleoside-triphosphate reductase (UTP) | Reduced thioredoxin + UTP -> dUTP + H2O + Oxidized thioredoxin | cytosol | 1.17.4.2 | SA28_RS25435 | -
Uridine triphosphate:AMP phosphotransferase | AMP + UTP <-> ADP + UDP | cytosol | 2.7.4.10 | 1265615.3.1588_17.peg | -
Ribonucleoside-Diphosphate Reductase (CDP) | CDP + Reduced thioredoxin -> dCDP + H2O + Oxidized thioredoxin | cytosol | 1.17.4.1 | SA28_RS12240 or (SA28_RS09105 and SA28_RS09115 and SA28_RS09110) or SA28_RS12245 | -
Deoxyguanylate Kinase (dGMP:ATP) | ATP + dGMP <-> ADP + dGDP | cytosol | 2.7.4.12, 2.7.4.13, 2.7.4.8 | (WP_000046966.1 or SA28_RS21110) or (WP_000046966.1 or SA28_RS21110) | -
adenylate kinase (dGTP) | AMP + dGTP <-> ADP + dGDP | cytosol | - | 1265615.3.1588_17.peg | -
Nucleoside-Diphosphate Kinase (ATP:dGDP) | ATP + dGDP <-> ADP + dGTP | cytosol | 2.7.4.6 | SA28_RS27730 or WP_000963846.1 | -
Deoxyuridine Kinase (ATP:Deoxyuridine) | ATP + Deoxyuridine -> ADP + dUMP + H+ | cytosol | 2.7.1.145, 2.7.1.21 | (SA28_RS15015 or WP_000068097.1) or WP_001173663.1 | -
Thymidylate Synthase | dUMP + 5,10-Methylenetetrahydrofolate -> 7,8-Dihydrofolate + dTMP | cytosol | 2.1.1.45 | 1265615.3.2658_20.peg | -
DTMP Kinase | ATP + dTMP -> ADP + dTDP | cytosol | 2.7.4.12, 2.7.4.13, 2.7.4.9 | SA28_RS16395 or WP_000535396.1 | -
adenylate kinase (dTTP) | AMP + dTTP <-> ADP + dTDP | cytosol | - | 1265615.3.1588_17.peg | -
Nucleoside-Diphosphate Kinase (ATP:dTDP) | ATP + dTDP <-> ADP + dTTP | cytosol | 2.7.4.6 | SA28_RS27730 or WP_000963846.1 | -
Deoxyuridine Phosphorylase | Deoxyuridine + phosphate <-> 2-Deoxy-D-ribose 1-phosphate + uracil | cytosol | 2.4.2.1, 2.4.2.2, 2.4.2.3, 2.4.2.4 | SA28_RS22250 or (WP_000224864.1 or WP_001119748.1) | -
guanosine-5-triphosphate,3-diphosphate diphosphatase | Guanosine 3-diphosphate 5-triphosphate + H2O -> H+ + phosphate + Guanosine 3,5-bis(diphosphate) | cytosol | 3.6.1.40 | SA28_RS22915 or WP_001089447.1 | -
guanosine-3,5-bis(diphosphate) 3-diphosphatase | H2O + Guanosine 3,5-bis(diphosphate) -> GDP + Diphosphate | cytosol | 3.1.7.2 | SA28_RS21120 or SA28_RS18695 | -
Inosine hydrolase | H2O + Inosine -> Hypoxanthine + D-ribose | cytosol | 3.2.2.8 | SA28_RS22640 | -
Nucleoside-Diphosphate Kinase (ATP:GDP) | ATP + GDP <-> ADP + GTP | cytosol | 2.7.4.6 | SA28_RS27730 or WP_000963846.1 | -
Nucleoside-Diphosphate Kinase (ATP:DIDP) | ATP + dIDP <-> ADP + dITP(4-) | cytosol | 2.7.4.6 | WP_000963846.1 | -
ATP:nucleoside-phosphate phosphotransferase | ATP + Nucleoside phosphate <-> ADP + Nucleoside diphosphate | cytosol | - | SA28_RS21110 or WP_000046966.1 | -
5-Nucleotidase (dAMP) | dAMP(2-) + H2O -> 2-deoxyadenosine + phosphate | cytosol | 3.1.3.5, 3.1.3.89 | SA28_RS22555 or SA28_RS14075 or SA28_RS20000 | -
Deoxyadenosine Deaminase | 2-deoxyadenosine + H2O + H+ -> Deoxyinosine + Ammonium | cytosol | 3.5.4.4 | SA28_RS20260 or WP_000565565.1 | -
5-Nucleotidase (AMP) | AMP + H2O -> Adenosine + phosphate | cytosol | 3.1.3.5 | SA28_RS14075 or SA28_RS22555 or SA28_RS20000 | -
Adenosine Kinase | Adenosine + ATP -> ADP + AMP + H+ | cytosol | 2.7.1.20, 2.7.1.74 | WP_001270913.1 or SA28_RS08190 | -
5-Nucleotidase (dGMP) | dGMP + H2O -> Deoxyguanosine + phosphate | cytosol | 3.1.3.5, 3.1.3.89 | SA28_RS20000 or SA28_RS14075 or SA28_RS22555 | -
3, 5-Cyclic-Nucleotide Phosphodiesterase | 3,5-cyclic GMP(1-) + H2O -> GMP + H+ | cytosol | 3.1.4.17, 3.1.4.35 | SA28_RS07710 | -
Guanylate Kinase (GMP:ATP) | ATP + GMP <-> ADP + GDP | cytosol | 2.7.4.8 | (SA28_RS21110 or WP_000046966.1) or (SA28_RS21110 or WP_000046966.1) | -
guanylate kinase (GMPdATP) | dATP + GMP <-> dADP + GDP | cytosol | 2.7.4.8 | SA28_RS21110 or WP_000046966.1 | -
adenylate kinase (dATP) | AMP + dATP <-> ADP + dADP | cytosol | - | 1265615.3.1588_17.peg | -
Nucleoside-Diphosphate Kinase (ATP:dADP) | ATP + dADP <-> ADP + dATP | cytosol | 2.7.4.6 | SA28_RS27730 or WP_000963846.1 | -
ATP:AMP Phosphotransferase Ec:2.7.4.11 | ATP + dAMP(2-) <-> ADP + dADP | cytosol | 2.7.4.11 | SA28_RS14105 or WP_001220237.1 | -
GMP Reductase | GMP + 2 H+ + NADPH -> IMP + NADP+ + Ammonium | cytosol | 1.7.1.7 | 1265615.3.289.peg | -
Adenylosuccinate Synthase | L-aspartate + GTP + IMP -> N6-(1,2-Dicarboxyethyl)-AMP + GDP + 2 H+ + phosphate | cytosol | 6.3.4.4 | 1265615.3.4024.peg | -
IMP Dehydrogenase | H2O + IMP + NAD+ -> H+ + NADH + Xanthosine 5-phosphate | cytosol | 1.1.1.205 | 1265615.3.944_19.peg | -
GMP Synthase | ATP + L-glutamine + H2O + Xanthosine 5-phosphate -> AMP + L-glutamate + GMP + 2 H+ + Diphosphate | cytosol | 6.3.5.2 | 1265615.3.943_17.peg | -
5-Nucleotidase (GMP) | GMP + H2O -> Guanosine + phosphate | cytosol | 3.1.3.5 | SA28_RS20000 or SA28_RS22555 or SA28_RS14075 | -
Guanosine ribohydrolase | Guanosine + H2O -> Guanine + D-ribose | cytosol | 3.2.2.1 | SA28_RS22640 | -
guanosine kinase | ATP + Guanosine -> ADP + GMP + H+ | cytosol | 2.7.1.73 | SA28_RS14090 | -
Guanosine Aminohydrolase | Guanosine + H2O + H+ <-> Ammonium + xanthosine | cytosol | 3.5.4.15 | SA28_RS16960 | -
Xanthosine hydrolase | H2O + xanthosine -> D-ribose + Xanthine | cytosol | 3.2.2.8 | SA28_RS22640 | -
5-Nucleotidase (XMP) | H2O + Xanthosine 5-phosphate -> phosphate + xanthosine | cytosol | 3.1.3.5 | SA28_RS22555 or SA28_RS14075 or SA28_RS20000 | -
Ribonucleoside-Diphosphate Reductase (ADP) | ADP + Reduced thioredoxin -> dADP + H2O + Oxidized thioredoxin | cytosol | 1.17.4.1 | SA28_RS12240 or (SA28_RS09105 and SA28_RS09115 and SA28_RS09110) or SA28_RS12245 | -
Ribonucleoside-Diphosphate Reductase (GDP) | GDP + Reduced thioredoxin -> dGDP + H2O + Oxidized thioredoxin | cytosol | 1.17.4.1 | SA28_RS12240 or (SA28_RS09105 and SA28_RS09115 and SA28_RS09110) or SA28_RS12245 | -
Ribonucleoside-Diphosphate Reductase (UDP) | Reduced thioredoxin + UDP -> dUDP + H2O + Oxidized thioredoxin | cytosol | 1.17.4.1 | SA28_RS12240 or (SA28_RS09110 and SA28_RS09105 and SA28_RS09115) or SA28_RS12245 | -
ribonucleoside-triphosphate reductase (ATP) | ATP + Reduced thioredoxin -> dATP + H2O + Oxidized thioredoxin | cytosol | 1.17.4.2 | SA28_RS25435 | -
ribonucleoside-triphosphate reductase (GTP) | GTP + Reduced thioredoxin -> dGTP + H2O + Oxidized thioredoxin | cytosol | 1.17.4.2 | SA28_RS25435 | -
Sulfate Adenylyltransferase | ATP + H+ + sulfate -> 5-adenylyl sulfate(2-) + Diphosphate | cytosol | 2.7.7.4 | 1265615.3.2573_9.peg or 1265615.3.2574_10.peg | -
Adenylyl-Sulfate Kinase | 5-adenylyl sulfate(2-) + ATP -> ADP + H+ + Phosphoadenosine phosphosulfate | cytosol | 2.7.1.25 | 1265615.3.2572.peg | -
3, 5-Bisphosphate Nucleotidase (Paps) | H2O + Phosphoadenosine phosphosulfate -> 5-adenylyl sulfate(2-) + phosphate | cytosol | 3.1.3.7 | WP_001241923.1 | -
Thymidine Kinase (ATP:Thymidine) | ATP + Thymidine -> ADP + dTMP + H+ | cytosol | 2.7.1.145, 2.7.1.21 | (SA28_RS15015 or WP_000068097.1) or WP_001173663.1 | -
UMP Kinase | ATP + UMP <-> ADP + UDP | cytosol | 2.7.4.14, 2.7.4.22, 2.7.4.4 | (WP_001220237.1 or SA28_RS14105) or (SA28_RS21110 or WP_000046966.1) | -
ITPcytidine 5-phosphotransferase | Cytidine + ITP(3-) -> CMP + H+ + IDP(3-) | cytosol | 2.7.4.14 | (WP_000125007.1 or SA28_RS15320) or (WP_000806795.1 or SA28_RS18795) | -
Nucleoside-Diphosphate Kinase (ATP:IDP) | ATP + IDP(3-) <-> ADP + ITP(3-) | cytosol | 2.7.4.6 | SA28_RS27730 or WP_000963846.1 | -

Genes: WP_000589380.1, SA28_RS25195, 1265615.3.1588_17.peg, SA28_RS14105, WP_001220237.1, SA28_RS10000, SA28_RS23020, WP_000281716.1, WP_001270913.1, SA28_RS08190, SA28_RS07720, 1265615.3.2572.peg, 1265615.3.4024.peg, WP_000428200.1, SA28_RS17345, SA28_RS07925, SA28_RS25200, WP_001241923.1, SA28_RS07710, SA28_RS18640, WP_000207646.1, SA28_RS10395, SA28_RS16740, WP_000132082.1, WP_000806795.1, SA28_RS18795, WP_000125007.1, SA28_RS15320, SA28_RS20260, WP_000565565.1, SA28_RS16745, WP_001234783.1, WP_000046966.1, SA28_RS21110, SA28_RS16395, WP_000535396.1, SA28_RS15015, WP_000068097.1, WP_001173663.1, SA28_RS22250, WP_000224864.1, WP_001119748.1, 1265615.3.289.peg, 1265615.3.943_17.peg, SA28_RS22640, SA28_RS14090, SA28_RS22915, WP_001089447.1, 1265615.3.944_19.peg, SA28_RS27730, WP_000963846.1, 1265615.3.4589_16.peg, SA28_RS22555, SA28_RS14075, SA28_RS20000, SA28_RS21120, SA28_RS18695, SA28_RS26875, SA28_RS12240, SA28_RS09105, SA28_RS09115, SA28_RS09110, SA28_RS12245, SA28_RS25435, 1265615.3.2573_9.peg, 1265615.3.2574_10.peg, 1265615.3.2658_20.peg, SA28_RS16960